2702.176 (emmamglass/bacterialvaginosis_interactions): D-Glutamine and D-glutamate metabolism
Organism: Gardnerella vaginalis
3 reactions and 4 genes.
The model file names no subsystems; reactions are grouped by the subsystem or pathway that their identifiers have in BiGG, VMH, KEGG or MetaCyc, so a group may be only a fragment of its pathway.
Identifiers like gvg:HMPREF0421_20490 are KEGG genes, often of other species, which seem to stand in for this genome's matching genes.

1. Glutamate Racemase (rxn00193_c), EC 5.1.1.3
   L-Glutamate <-> D-Glutamate  (cytosol)
   Genes: gvg:HMPREF0421_20490

2. UDP-N-acetylmuramoyl-L-alanine:D-glutamate ligase(ADP-forming) (rxn02008_c), EC 6.3.2.9
   UDP-N-acetylmuramoyl-L-alanine + ATP + D-Glutamate -> UDP-N-acetylmuramoyl-L-alanyl-D-glutamate + ADP + Phosphate + H+  (cytosol)
   Genes: gvg:HMPREF0421_20472 or teh:GKE56_06805

3. UDP-N-acetylmuramate:L-alanine ligase (ADP-forming) (rxn02286_c), EC 6.3.2.8
   ATP + L-Alanine + UDP-MurNAc -> ADP + Phosphate + H+ + UDP-N-acetylmuramoyl-L-alanine  (cytosol)
   Genes: gvg:HMPREF0421_20475